A KEGG organism pathway
Organism: Collinsella stercoris (Prokaryotes > Bacteria > Actinomycetota > Collinsella)
Derived from the reference map by orthology, which does not show that the pathway is active here.

[Reaction sequence 1]
(1) D-Fructose 6-phosphate => D-Glucosamine 6-phosphate. L-Glutamine + D-Fructose 6-phosphate <=> L-Glutamate + D-Glucosamine 6-phosphate (R00768, EC 2.6.1.16). Catalysed by glutamine---fructose-6-phosphate transaminase (isomerizing): glmS (LK434_07950).
(2) D-Glucosamine 6-phosphate => alpha-D-Glucosamine 1-phosphate. alpha-D-Glucosamine 1-phosphate <=> D-Glucosamine 6-phosphate (R02060, EC 5.4.2.10). Catalysed by phosphoglucosamine mutase: glmM (LK434_05690).
(3) alpha-D-Glucosamine 1-phosphate => N-Acetyl-alpha-D-glucosamine 1-phosphate. Acetyl-CoA + alpha-D-Glucosamine 1-phosphate <=> CoA + N-Acetyl-alpha-D-glucosamine 1-phosphate (R05332, EC 2.3.1.157). Catalysed by bifunctional UDP-N-acetylglucosamine pyrophosphorylase / glucosamine-1-phosphate N-acetyltransferase: glmU (LK434_08370).
(4) N-Acetyl-alpha-D-glucosamine 1-phosphate => UDP-N-acetyl-alpha-D-glucosamine. UTP + N-Acetyl-alpha-D-glucosamine 1-phosphate <=> Diphosphate + UDP-N-acetyl-alpha-D-glucosamine (R00416, EC 2.7.7.23). Catalysed by bifunctional UDP-N-acetylglucosamine pyrophosphorylase / glucosamine-1-phosphate N-acetyltransferase: glmU.
(5) UDP-N-acetyl-alpha-D-glucosamine => UDP-N-acetyl-3-(1-carboxyvinyl)-D-glucosamine. Phosphoenolpyruvate + UDP-N-acetyl-alpha-D-glucosamine <=> UDP-N-acetyl-3-(1-carboxyvinyl)-D-glucosamine + Orthophosphate (R00660, EC 2.5.1.7). Catalysed by UDP-N-acetylglucosamine 1-carboxyvinyltransferase: murA (LK434_09080).
(6) UDP-N-acetyl-3-(1-carboxyvinyl)-D-glucosamine => UDP-N-acetylmuramate. UDP-N-acetylmuramate + NAD+ <=> UDP-N-acetyl-3-(1-carboxyvinyl)-D-glucosamine + NADH + H+ (R03191, EC 1.3.1.98). Catalysed by UDP-N-acetylmuramate dehydrogenase: murB (LK434_01805), murB (LK434_09255). Alternatively: UDP-N-acetylmuramate + NADP+ <=> UDP-N-acetyl-3-(1-carboxyvinyl)-D-glucosamine + NADPH + H+ (R03192, EC 1.3.1.98). Catalysed by UDP-N-acetylmuramate dehydrogenase: murB.

[Reaction sequence 2]
(1) D-Glucose 1-phosphate => dTDP-glucose. dTTP + D-Glucose 1-phosphate <=> Diphosphate + dTDP-glucose (R02328, EC 2.7.7.24). Catalysed by glucose-1-phosphate thymidylyltransferase: rfbA (LK434_02585), rfbA (LK434_02745).
(2) dTDP-glucose => dTDP-4-oxo-6-deoxy-D-glucose. dTDP-glucose <=> dTDP-4-oxo-6-deoxy-D-glucose + H2O (R06513, EC 4.2.1.46). Catalysed by dTDP-glucose 4,6-dehydratase: rfbB (LK434_02590), rfbB (LK434_02770).
(3) dTDP-4-oxo-6-deoxy-D-glucose <=> dTDP-4-dehydro-beta-L-rhamnose (R06514, EC 5.1.3.13). Catalysed by dTDP-4-dehydrorhamnose 3,5-epimerase/reductase: LK434_02595, LK434_02775.
(4) dTDP-4-dehydro-beta-L-rhamnose => dTDP-L-rhamnose. dTDP-L-rhamnose + NADP+ <=> dTDP-4-dehydro-beta-L-rhamnose + NADPH + H+ (R02777, EC 1.1.1.133). Catalysed by dTDP-4-dehydrorhamnose 3,5-epimerase/reductase: LK434_02595, LK434_02775.

[Reaction sequence 3]
(1) UDP-N-acetyl-alpha-D-glucosamine => UDP-2-acetamido-2,6-dideoxy-beta-L-arabino-hexos-4-ulose. UDP-N-acetyl-alpha-D-glucosamine <=> UDP-2-acetamido-2,6-dideoxy-beta-L-arabino-hexos-4-ulose + H2O (R09697, EC 4.2.1.115). Catalysed by UDP-N-acetylglucosamine 4,6-dehydratase: LK434_09625.
(2) UDP-2-acetamido-2,6-dideoxy-beta-L-arabino-hexos-4-ulose <=> UDP-2-acetamido-2,6-dideoxy-beta-L-lyxo-4-hexulose (R12553, EC 1.1.1.367). Catalysed by UDP-2-acetamido-2,6-beta-L-arabino-hexul-4-ose reductase: LK434_09630.
(3) UDP-2-acetamido-2,6-dideoxy-beta-L-lyxo-4-hexulose => UDP-2-acetamido-2,6-dideoxy-beta-L-talose. UDP-2-acetamido-2,6-dideoxy-beta-L-lyxo-4-hexulose + NADPH + H+ <=> UDP-2-acetamido-2,6-dideoxy-beta-L-talose + NADP+ (R12552, EC 1.1.1.367). Catalysed by UDP-2-acetamido-2,6-beta-L-arabino-hexul-4-ose reductase: LK434_09630.
(4) UDP-2-acetamido-2,6-dideoxy-beta-L-talose <=> UDP-N-acetyl-beta-L-fucosamine (R10676, EC 5.1.3.28). Catalysed by UDP-N-acetyl-L-fucosamine synthase: LK434_09635.

[Reaction sequence 4]
(1) alpha-D-Glucose => alpha-D-Glucose 6-phosphate. ATP + alpha-D-Glucose <=> ADP + alpha-D-Glucose 6-phosphate (R01786, EC 2.7.1.2). Catalysed by glucokinase: LK434_00890, LK434_07685.
(2) alpha-D-Glucose 6-phosphate => D-Glucose 1-phosphate. D-Glucose 1-phosphate <=> alpha-D-Glucose 6-phosphate (R00959, EC 5.4.2.2). Catalysed by phosphoglucomutase: LK434_08185.
(3) D-Glucose 1-phosphate => UDP-glucose. UTP + D-Glucose 1-phosphate <=> Diphosphate + UDP-glucose (R00289, EC 2.7.7.9). Catalysed by UTP--glucose-1-phosphate uridylyltransferase: LK434_05330.

[Reaction sequence 5]
(1) alpha-D-Galactose => alpha-D-Galactose 1-phosphate. ATP + alpha-D-Galactose <=> ADP + alpha-D-Galactose 1-phosphate (R01092, EC 2.7.1.6). Catalysed by galactokinase: LK434_00625, LK434_06655.
(2) alpha-D-Galactose 1-phosphate => UDP-alpha-D-galactose. UDP-glucose + alpha-D-Galactose 1-phosphate <=> D-Glucose 1-phosphate + UDP-alpha-D-galactose (R00955, EC 2.7.7.12). Catalysed by UDPglucose--hexose-1-phosphate uridylyltransferase: LK434_00620, LK434_06660.

[Reaction sequence 6]
(1) UDP-glucose <=> UDP-alpha-D-galactose (R00291, EC 5.1.3.2). Catalysed by UDP-glucose 4-epimerase: galE (LK434_09230).
(2) UDP-alpha-D-galactose <=> UDP-alpha-D-galactofuranose (R00505, EC 5.4.99.9). Catalysed by UDP-galactopyranose mutase: glf (LK434_04790).

[Further reactions]
  D-Fructose 6-phosphate <=> D-Mannose 6-phosphate. D-Mannose 6-phosphate <=> D-Fructose 6-phosphate (R00772, EC 5.3.1.8). Catalysed by mannose-6-phosphate isomerase: LK434_00110.
  1,6-Anhydro-N-acetyl-beta-muramate => N-Acetylmuramic acid 6-phosphate. ATP + 1,6-Anhydro-N-acetyl-beta-muramate + H2O <=> ADP + N-Acetylmuramic acid 6-phosphate (R12755, EC 2.7.1.170). Catalysed by anhydro-N-acetylmuramic acid kinase: LK434_09460.
  D-Glucose 1-phosphate => ADP-glucose. ATP + D-Glucose 1-phosphate <=> Diphosphate + ADP-glucose (R00948, EC 2.7.7.27). Catalysed by glucose-1-phosphate adenylyltransferase: glgD (LK434_03055), LK434_03060.
  alpha-D-Glucose 6-phosphate <=> D-Fructose 6-phosphate (R13199, EC 5.3.1.9). Catalysed by glucose-6-phosphate isomerase: pgi (LK434_04430).
  UDP-L-arabinose <=> UDP-L-arabinofuranose (R09009, EC 5.4.99.9). Catalysed by UDP-galactopyranose mutase: glf.
  D-Fructose => D-Fructose 6-phosphate. ATP + D-Fructose <=> ADP + D-Fructose 6-phosphate (R00760, EC 2.7.1.4). Catalysed by fructokinase: LK434_00100, LK434_00270.

This pathway is Biosynthesis of nucleotide sugars - Collinsella stercoris.
KEGG pathway cstc01250
Class: Pathway map

[Modules complete in this genome]
  UDP-Glc biosynthesis, Glc => UDP-Glc (M00549)
  UDP-Gal biosynthesis, Gal => UDP-Gal (M00554)
  dTDP-L-Rha biosynthesis, Glc-1P => dTDP-L-Rha (M00793)
  UDP-L-FucNAc biosynthesis, UDP-GlcNAc => UDP-L-FucNAc (M00923)
  UDP-GlcNAc biosynthesis, prokaryotes, Fru-6P => UDP-GlcNAc (M00909)
  UDP-MurNAc biosynthesis, Fru-6P => UDP-MurNAc (M00995)
  UDP-Galf biosynthesis, UDP-Glc => UDP-Galf (M01004)
